Ubiquinone and other terpenoid-quinone biosynthesis in Staphylococcus aureus subsp aureus IS 55
Subsystem of AGORA2 Staphylococcus aureus subsp aureus IS 55, a genome-scale metabolic model of Staphylococcus aureus subsp aureus IS 55, version 2.01. It holds 24 reactions and 13 genes.

1. Hydroxybenzoate octaprenyltransferase, EC 2.5.1.39
   4-hydroxybenzoate + all-trans-Octaprenyl diphosphate => 3-Octaprenyl-4-hydroxybenzoate + Diphosphate  (cytosol)

2. Octaprenyl-hydroxybenzoate decarboxylase, EC 4.1.1.-
   3-Octaprenyl-4-hydroxybenzoate + H+ => 2-Octaprenylphenol + CO2  (cytosol)

3. 2-Octaprenylphenol hydroxylase (anaerobic)
   2-Octaprenylphenol + 2 ATP + 3 H2O + NAD+ => 2-Octaprenyl-6-hydroxyphenol + 2 ADP + 3 H+ + NADH + 2 phosphate  (cytosol)

4. 2-octaprenyl-6-hydroxyphenol methylase, EC 2.1.1.222, 2.1.1.64
   2-Octaprenyl-6-hydroxyphenol + S-Adenosyl-L-methionine => 2-Octaprenyl-6-methoxyphenol + S-Adenosyl-L-homocysteine + H+  (cytosol)

5. 2-octaprenyl-6-methoxyphenol hydroxylase (anaerobic), EC 1.14.13.-
   2-Octaprenyl-6-methoxyphenol + 2 ATP + 3 H2O + NAD+ => 2-Octaprenyl-6-methoxy-1,4-benzoquinol + 2 ADP + 3 H+ + NADH + 2 phosphate  (cytosol)

6. 2-Octaprenyl-6-methoxy-benzoquinol methylase, EC 2.1.1.201
   2-Octaprenyl-6-methoxy-1,4-benzoquinol + S-Adenosyl-L-methionine => 2-Octaprenyl-3-methyl-6-methoxy- 1,4-benzoquinol + S-Adenosyl-L-homocysteine + H+  (cytosol)

7. 2-Octaprenyl-3-methyl-6-methoxy-1,4-benzoquinol hydroxylase (anaerobic), EC 1.14.13.-
   2-Octaprenyl-3-methyl-6-methoxy- 1,4-benzoquinol + 2 ATP + 3 H2O + NAD+ => 2-Octaprenyl-3-methyl-5-hydroxy-6-methoxy-1,4-benzoquinol + 2 ADP + 3 H+ + NADH + 2 phosphate  (cytosol)

8. 3-Dimethylubiquinonol 3-methyltransferase, EC 2.1.1.64
   2-Octaprenyl-3-methyl-5-hydroxy-6-methoxy-1,4-benzoquinol + S-Adenosyl-L-methionine => S-Adenosyl-L-homocysteine + H+ + Ubiquinol-8  (cytosol)

9. S-adenosylmethione,2-demthylmenaquinone methyltransferase (menaquinone 7)
   S-Adenosyl-L-homocysteine + Menaquinol 7 + NADP+ => 2-Demethylmenaquinone 7 + S-Adenosyl-L-methionine + NADPH  (cytosol)

10. 1,4-dihydroxy-2-naphthoate polyprenyltransferase, EC 2.5.1.74
   2-Demethylmenaquinone 7 + CO2 + NADH + Diphosphate => 1,4-Dihydroxy-2-naphthoate + all-trans-Heptaprenyl diphosphate + NAD+  (cytosol)

11. 1,4-dihydroxy-2-naphthoate octaprenyltransferase
   1,4-Dihydroxy-2-naphthoate + all-trans-Octaprenyl diphosphate => 2-Demethylmenaquinone 8 + CO2 + H+ + Diphosphate  (cytosol)
   Genes: 904777.3.40.peg

12. S-adenosylmethione:2-demthylmenaquinone methyltransferase (menaquinone 8)
   2-Demethylmenaquinone 8 + S-Adenosyl-L-methionine <=> S-Adenosyl-L-homocysteine + H+ + Menaquinone 8  (cytosol)
   Genes: 904777.3.1948.peg

13. 1,4-dihydroxy-2-naphthoate octaprenyltransferase, EC 2.5.1.74
   1,4-Dihydroxy-2-naphthoate + H+ + all-trans-Octaprenyl diphosphate => 2-Demethylmenaquinol 8 + CO2 + Diphosphate  (cytosol)

14. S-adenosylmethione:2-demthylmenaquinole methyltransferase (menaquinone 8), EC 2.1.1.163
   2-Demethylmenaquinol 8 + S-Adenosyl-L-methionine => S-Adenosyl-L-homocysteine + H+ + Menaquinol 8  (cytosol)

15. 2 succinyl 6 hydroxy 2 4 cyclohexadiene 1 carboxylate synthase, EC 4.2.99.20, 2.2.1.9
   2-Oxoglutarate + H+ + Isochorismate <=> 2-Succinyl-6-hydroxy-2,4-cyclohexadiene-1-carboxylate + CO2 + Pyruvate  (cytosol)

16. O-succinylbenzoate-CoA synthase, EC 4.2.1.-
   2-Succinyl-6-hydroxy-2,4-cyclohexadiene-1-carboxylate => H2O + o-Succinylbenzoate  (cytosol)
   Genes: 904777.3.2449.peg

17. o-succinylbenzoate-CoA ligase, EC 6.2.1.26
   ATP + CoA + o-Succinylbenzoate => AMP + Diphosphate + O-Succinylbenzoyl-CoA  (cytosol)
   Genes: 904777.3.2450.peg or 904777.3.2451.peg

18. 1,4-dihydroxy-2-naphthoyl-CoA synthase
   H+ + O-Succinylbenzoyl-CoA => 1,4-Dihydroxy-2-naphthoyl-CoA + H2O  (cytosol)
   Genes: IS55_1807

19. 1,4-dihydroxy-2-naphthoyl-CoA hydrolase
   1,4-Dihydroxy-2-naphthoyl-CoA + H2O => CoA + 1,4-Dihydroxy-2-naphthoate + H+  (cytosol)
   Genes: 904777.3.236.peg

20. naphthoate synthase, EC 4.1.3.36
   O-Succinylbenzoyl-CoA => CoA + 1,4-Dihydroxy-2-naphthoate  (cytosol)
   Genes: 904777.3.34.peg

21. 4-hydroxybenzoate:pyruvate ligase, reversible
   4-hydroxybenzoate + Pyruvate <=> chorismate  (cytosol)

22. isochorismate synthase, EC 5.4.99.6
   chorismate <=> Isochorismate  (cytosol)
   Genes: 904777.3.38.peg or 904777.3.39.peg

23. 2-succinyl-5-enolpyruvyl-6-hydroxy-3-cyclohexene-1-carboxylic-acid synthase, EC 2.2.1.9
   2-Oxoglutarate + H+ + Isochorismate => 2-Succinyl-5-enolpyruvyl-6-hydroxy-3-cyclohexene-1-carboxylate + CO2  (cytosol)
   Genes: 904777.3.36.peg or 904777.3.37.peg

24. 2-succinyl-6-hydroxy-2,4-cyclohexadiene-1-carboxylate synthase, EC 4.2.99.20
   2-Succinyl-5-enolpyruvyl-6-hydroxy-3-cyclohexene-1-carboxylate => 2-Succinyl-6-hydroxy-2,4-cyclohexadiene-1-carboxylate + Pyruvate  (cytosol)
   Genes: 904777.3.35.peg

Genes: 904777.3.1948.peg, 904777.3.40.peg, IS55_1807, 904777.3.38.peg, 904777.3.39.peg, 904777.3.236.peg, 904777.3.34.peg, 904777.3.36.peg, 904777.3.37.peg, 904777.3.35.peg, 904777.3.2450.peg, 904777.3.2451.peg, 904777.3.2449.peg